GCF_039521305.1 (pascalaldo/bigg_models_data): Glutamate metabolism
Organism: an organism or community that the file does not name
6 reactions and 12 genes.
The model file names no subsystems; reactions are grouped by the subsystem or pathway that their identifiers have in BiGG, VMH, KEGG or MetaCyc, so a group may be only a fragment of its pathway.

- N-Acetyl-D-glucosamine 1-phosphate + H+ + UTP <=> Diphosphate + UDP-N-acetyl-D-galactosamine in the cytosol. UDP N acetylglucosamine diphosphorylase (EC 2.7.7.23), encoded by CLOINNGCF_039521305_20035. MetaNetX MNXR105047.
- ATP + L-Glutamate + Ammonium => ADP + L-Glutamine + H+ + Phosphate in the cytosol. Glutamine synthetase (EC 6.3.1.2), encoded by CLOINNGCF_039521305_10335 or CLOINNGCF_039521305_11300. Rhea 16169, 16170; KEGG R00253; MetaNetX MNXR100024.
- L-Glutamine + H2O => L-Glutamate + Ammonium in the cytosol. Glutaminase (EC 1.4.1.13, 1.4.7.1, 3.5.1.2, 3.5.1.38, 4.3.3.6, 6.3.4.2, 6.3.5.2, 6.3.5.4, 6.3.5.5), encoded by CLOINNGCF_039521305_02380 or CLOINNGCF_039521305_10530. Rhea 15889, 15890; KEGG R00256; MetaNetX MNXR100030.
- L-Glutamate + H2O + NADP+ <=> 2-Oxoglutarate + H+ + NADPH + Ammonium in the cytosol. Glutamate dehydrogenase (NADP) (EC 1.4.1.13, 1.4.1.3, 1.4.1.4), encoded by CLOINNGCF_039521305_01945 or CLOINNGCF_039521305_11280. Rhea 11612, 11613; KEGG R00248; MetaNetX MNXR100086.
- 2-Oxoglutarate + L-Glutamine + H+ + NADH => 2 L-Glutamate + NAD+ in the cytosol. Glutamate synthase  NADH2 (EC 1.4.1.14), encoded by CLOINNGCF_039521305_10530 or (CLOINNGCF_039521305_11105 and CLOINNGCF_039521305_11285 and CLOINNGCF_039521305_11290 and CLOINNGCF_039521305_11295). Rhea 13753, 13754; KEGG R00093; MetaNetX MNXR100289.
- 2-Oxoglutarate + L-Glutamine + H+ + NADPH => 2 L-Glutamate + NADP+ in the cytosol. Glutamate synthase (NADPH) (EC 1.4.1.13), encoded by CLOINNGCF_039521305_10530 or CLOINNGCF_039521305_11290 or (CLOINNGCF_039521305_11290 and CLOINNGCF_039521305_17870). Rhea 15501, 15502; KEGG R00114; MetaNetX MNXR100291.